Porphyrin and chlorophyll metabolism in Synechococcus sp. (strain CC9605)
Subsystem of Path2Models BMID000000140569, a genome-scale metabolic model of Synechococcus sp. (strain CC9605). It holds 68 reactions and 83 genes.
The model assigns no subsystems; reactions are grouped by the KEGG pathway of their KEGG reaction, so a group may be only a fragment of its pathway. Arrows are two-way because the pipeline did not curate directions.

- reduced ferredoxin + biliverdin(2-) <=> oxidized ferredoxin + 15,16-dihydrobiliverdin in the intracellular. 15,16-dihydrobiliverdin:ferredoxin oxidoreductase (EC 1.3.7.2), encoded by Syncc9605_0423. KEGG R05818.
- reduced ferredoxin + 15,16-dihydrobiliverdin <=> oxidized ferredoxin + (3Z)-Phycoerythrobilin in the intracellular. (3Z)-phycoerythrobilin:ferredoxin oxidoreductase (EC 1.3.7.3), encoded by Syncc9605_0422. KEGG R05819.
- reduced ferredoxin + biliverdin(2-) <=> oxidized ferredoxin + (3Z)-Phycocyanobilin in the intracellular. (3Z)-phycocyanobilin:ferredoxin oxidoreductase (EC 1.3.7.5), encoded by Syncc9605_1216. KEGG R05817.
- reduced ferredoxin + 2 ATP + chlorophyllide a <=> oxidized ferredoxin + 2 ADP + 2 phosphate + monovinyl protochlorophyllide a in the intracellular. ATP-dependent ferredoxin:protochlorophyllide-a 7,8-oxidoreductase (EC 1.3.7.7), encoded by Syncc9605_0741 or Syncc9605_0746 or Syncc9605_0747 or Syncc9605_0740 or Syncc9605_1268 or Syncc9605_2564 or MetaCyc_GJ7R_774_MONOMER or MetaCyc_GJ7R_775_MONOMER. KEGG R06282.
- H(+) + NADPH + monovinyl protochlorophyllide a <=> NADP(+) + chlorophyllide a in the intracellular. Chlorophyllide-a:NADP+ 7,8-oxidoreductase (EC 1.3.1.33), encoded by Syncc9605_0740 or Syncc9605_1268 or Syncc9605_2564 or Syncc9605_0741 or Syncc9605_0746 or Syncc9605_0747 or MetaCyc_GJ7R_768_MONOMER or MetaCyc_GJ7R_1304_MONOMER. KEGG R03845.
- H(+) + diphosphate(3-) + chlorophyll a <=> H(+) + chlorophyllide a + Phytyl diphosphate in the intracellular. chlorophyllide-a:phytyl-diphosphate phytyltransferase (EC 2.5.1.62, 3.1.1.14), encoded by Syncc9605_0806 or MetaCyc_GJ7R_834_MONOMER. KEGG R06284.
- H2O + chlorophyll a <=> H(+) + phytol + chlorophyllide a in the intracellular. chlorophyll chlorophyllidohydrolase (EC 3.1.1.14), encoded by Syncc9605_0806. KEGG R05618.
- H(+) + phytol + chlorophyllide b <=> chlorophyll b + H2O in the intracellular. chlorophyll chlorophyllidohydrolase (EC 3.1.1.14), encoded by Syncc9605_0806. KEGG R09068.
- H(+) + chlorophyll b + diphosphate(3-) <=> H(+) + Phytyl diphosphate + chlorophyllide b in the intracellular. chlorophyllide-b:phytyl-diphosphate phytyltransferase (EC 2.5.1.-, 2.5.1.62), encoded by Syncc9605_0806. KEGG R09067.
- 2 H2O + NADP(+) + divinyl protochlorophyllide a <=> H(+) + dioxygen + NADPH + 131-oxo-magnesium-protoporphyrin IX 13-monomethyl ester in the intracellular. magnesium-protoporphyrin-IX 13-monomethyl ester,NADPH:oxygen oxidoreductase (hydroxylating) (EC 1.14.13.81), encoded by Syncc9605_1310 or MetaCyc_GJ7R_1347_MONOMER. KEGG R06267.
- 2 H2O + NADP(+) + 131-oxo-magnesium-protoporphyrin IX 13-monomethyl ester <=> H(+) + dioxygen + NADPH + 131-hydroxy-magnesium-protoporphyrin IX 13-monomethyl ester in the intracellular. magnesium-protoporphyrin-IX 13-monomethyl ester,NADPH:oxygen oxidoreductase (hydroxylating) (EC 1.14.13.81), encoded by Syncc9605_1310 or MetaCyc_GJ7R_1347_MONOMER. KEGG R06266.
- H2O + NADP(+) + 131-hydroxy-magnesium-protoporphyrin IX 13-monomethyl ester <=> H(+) + dioxygen + NADPH + magnesium-protoporphyrin IX 13-monomethyl ester in the intracellular. magnesium-protoporphyrin-IX 13-monomethyl ester,NADPH:oxygen oxidoreductase (hydroxylating) (EC 1.14.13.81), encoded by Syncc9605_1310 or MetaCyc_GJ7R_1347_MONOMER. KEGG R06265.
- S-adenosyl-L-homocysteine + magnesium-protoporphyrin IX 13-monomethyl ester <=> S-adenosyl-L-methionine + Mg-protoporphyrin in the intracellular. S-adenosyl-L-methionine:magnesium-protoporphyrin-IX O-methyltransferase (EC 2.1.1.11), encoded by Syncc9605_2425 or MetaCyc_GJ7R_2484_MONOMER. KEGG R04237.
- 2 CO(2) + 2 5'-deoxyadenosine + protoporphyrinogen(2-) + 2 L-methionine zwitterion <=> 2 S-adenosyl-L-methionine + coproporphyrinogen III(4-) in the intracellular. coproporphyrinogen-III:S-adenosyl-L-methionine oxidoreductase(decarboxylating) (EC 1.3.99.22), encoded by Syncc9605_0843 or Syncc9605_0403 or MetaCyc_GJ7R_872_MONOMER. KEGG R06895.
- H(+) + 2 S-adenosyl-L-homocysteine + dihydrosirohydrochlorin <=> 2 S-adenosyl-L-methionine + uroporphyrinogen III(8-) in the intracellular. S-adenosyl-L-methionine:uroporphyrin-III C-methyltransferase (EC 2.1.1.107), encoded by Syncc9605_2654. KEGG R03194.
- H(+) + S-adenosyl-L-homocysteine + cobalt-factor III <=> S-adenosyl-L-methionine + cobalt-sirohydrochlorin in the intracellular. S-adenosyl-L-methionine:cobalt-factor-II C20-methyltransferase (EC 2.1.1.151), encoded by Syncc9605_2022. KEGG R05808.
- S-adenosyl-L-homocysteine + cobalt-precorrin 4 <=> S-adenosyl-L-methionine + cobalt-precorrin 3 in the intracellular. R05809 (EC 2.1.1.131), encoded by Syncc9605_0329. KEGG R05809.
- H(+) + S-adenosyl-L-homocysteine + cobalt-precorrin 5 <=> S-adenosyl-L-methionine + cobalt-precorrin 4 in the intracellular. cobalt-precorrin-4 methyltransferase (EC 2.1.1.133), encoded by Syncc9605_0625. KEGG R05810.
- H(+) + precorrin-3A(7-) + S-adenosyl-L-homocysteine <=> S-adenosyl-L-methionine + dihydrosirohydrochlorin in the intracellular. S-adenosyl-L-methionine:precorrin-4 C20-methyltransferase (EC 2.1.1.130), encoded by Syncc9605_2022. KEGG R03948.
- 2 H(+) + precorrin-4(8-) + S-adenosyl-L-homocysteine <=> precorrin-3B(7-) + S-adenosyl-L-methionine in the intracellular. S-adenosyl-L-methionine:precorrin-3B C17-methyltransferase (EC 2.1.1.131), encoded by Syncc9605_0329. KEGG R05180.
- H(+) + precorrin-5(8-) + S-adenosyl-L-homocysteine <=> precorrin-4(8-) + S-adenosyl-L-methionine in the intracellular. S-adenosyl-L-methionine:precorrin-4 C11 methyltransferase (EC 2.1.1.133), encoded by Syncc9605_0625 or MetaCyc_GJ7R_651_MONOMER. KEGG R05181.
- 2 H(+) + CO(2) + precorrin-8X(7-) + 2 S-adenosyl-L-homocysteine <=> 2 S-adenosyl-L-methionine + precorrin-6B in the intracellular. S-Adenosyl-L-methionine:1-precorrin-6Y C5,15-methyltransferase (C-12-decarboxylating) (EC 2.1.1.132), encoded by Syncc9605_0917 or MetaCyc_GJ7R_950_MONOMER. KEGG R05149.
- 2 H(+) + S-adenosyl-L-homocysteine + cobalt-precorrin-6A <=> S-adenosyl-L-methionine + Cobalt-precorrin 5B in the intracellular. S-adenosyl-L-methionine:cobalt-precorrin-5B (C1)-methyltransferase (EC 2.1.1.195), encoded by Syncc9605_0045. KEGG R07773.
- H(+) + acetaldehyde + Cobalt-precorrin 5B <=> 2 H(+) + H2O + cobalt-precorrin 5 in the intracellular. cobalt-precorrin 5A acylhydrolase (EC 3.7.1.12), encoded by Syncc9605_0329. KEGG R07772.
- H(+) + H(+) + precorrin-6A + NADPH <=> NADP(+) + precorrin-6B in the intracellular. precorrin-6Y:NADP+ oxidoreductase (EC 1.3.1.54), encoded by Syncc9605_0688. KEGG R05150.
- H(+) + NADPH + divinyl protochlorophyllide a <=> Divinyl chlorophyllide a + NADP(+) in the intracellular. chlorophyllide-a:NADP+ 7,8-oxidoreductase (EC 1.3.1.33), encoded by Syncc9605_0740 or Syncc9605_1268 or Syncc9605_2564 or MetaCyc_GJ7R_768_MONOMER or MetaCyc_GJ7R_1304_MONOMER. KEGG R06286.
- H(+) + NADPH + L-glutamyl-tRNA(Glu) <=> (S)-4-amino-5-oxopentanoic acid zwitterion + NADP(+) + tRNA(Glu) in the intracellular. L-glutamate-semialdehyde: NADP+ oxidoreductase(L-glutamyl-tRNA(Glu)-forming) (EC 1.2.1.70), encoded by Syncc9605_1254 or MetaCyc_GJ7R_1290_MONOMER. KEGG R04109.
- 5-aminolevulinate <=> (S)-4-amino-5-oxopentanoic acid zwitterion in the intracellular. (S)-4-Amino-5-oxopentanoate 4,5-aminomutase (EC 5.4.3.8), encoded by Syncc9605_0659 or MetaCyc_GJ7R_687_MONOMER. KEGG R02272.
- H(+) + cobalt-precorrin-6A + NADPH <=> NADP(+) + cobalt-dihydro-precorrin 6 in the intracellular. R05812 (EC 1.3.1.54), encoded by Syncc9605_0688. KEGG R05812.
- 3 H(+) + H(+) + Geranylgeranyl diphosphate + 3 NADPH + Bacteriochlorophyllide a <=> diphosphate(3-) + bacteriochlorophyll a + 3 NADP(+) in the intracellular. R09058, encoded by Syncc9605_0806 or Syncc9605_1240. KEGG R09058.
- 3 H(+) + Bacteriochlorophyllide b + Geranylgeranyl diphosphate + 3 NADPH <=> diphosphate(3-) + 3 NADP(+) + Bacterio-chlorophyll b in the intracellular. R09057, encoded by Syncc9605_0806 or Syncc9605_1240. KEGG R09057.
- H(+) + NADPH + divinyl protochlorophyllide a <=> NADP(+) + monovinyl protochlorophyllide a in the intracellular. chlorophyllide-a:NADP+ oxidoreductase (EC 1.3.1.33, 1.3.1.75), encoded by MetaCyc_GJ7R_1653_MONOMER. KEGG R06896.
- H2O + heme b + Farnesyl diphosphate <=> diphosphate(3-) + ferroheme o in the intracellular. protoheme IX farnesyltransferase (EC 2.5.1.-), encoded by Syncc9605_0610 or MetaCyc_GJ7R_635_MONOMER. KEGG R07411.
- ferroheme o <=> heme a in the intracellular. R07412, encoded by Syncc9605_0609. KEGG R07412.
- ATP + L-glutamate + tRNA(Glu) <=> diphosphate(3-) + AMP + L-glutamyl-tRNA(Glu) in the intracellular. L-glutamate:tRNA(Glu) ligase (AMP-forming) (EC 6.1.1.17, 6.1.1.24), encoded by Syncc9605_0641 or Syncc9605_2091 or MetaCyc_GJ7R_667_MONOMER. KEGG R05578.
- H(+) + GTP + adenosylcobinamide phosphate(1-) <=> diphosphate(3-) + adenosylcobinamide-GDP in the intracellular. R05222 (EC 2.7.7.62), encoded by Syncc9605_1328 or MetaCyc_GJ7R_1367_MONOMER. KEGG R05222.
- H(+) + GMP(3-) + adenosylcobalamin <=> adenosylcobinamide-GDP + alpha-ribazole in the intracellular. R05223 (EC 2.7.8.26), encoded by Syncc9605_0239 or MetaCyc_GJ7R_244_MONOMER. KEGG R05223.
- alpha-ribazole + phosphate <=> alpha-ribazole 5'-phosphate(2-) + H2O in the intracellular. R04594 (EC 3.1.3.73), encoded by MetaCyc_GJ7R_729_MONOMER. KEGG R04594.
- H(+) + alpha-ribazole 5'-phosphate(2-) + nicotinate <=> 5,6-dimethylbenzimidazole + nicotinate beta-D-ribonucleotide in the intracellular. Nicotinate-nucleotide:dimethylbenzimidazole phospho-D-ribosyltransferase (EC 2.4.2.21), no gene assigned. KEGG R04148.
- H(+) + cobalt-sirohydrochlorin <=> Co(2+) + sirohydrochlorin in the intracellular. sirohydrochlorin cobalt-lyase (EC 4.99.1.3), encoded by Syncc9605_1812. KEGG R05807.
- H2O + ATP + Co(2+) + hydrogenobyrinate a,c-diamide <=> 3 H(+) + ADP + phosphate + cob(II)yrinic acid a,c diamide(4-) in the intracellular. hydrogenobyrinic-acid-a,c-diamide:cobalt cobalt-ligase (ADP-forming) (EC 6.6.1.2), encoded by Syncc9605_1357 or MetaCyc_GJ7R_1396_MONOMER or MetaCyc_GJ7R_1871_MONOMER. KEGG R05227.
- 2 H(+) + 2 ADP + 2 L-glutamate + 2 phosphate + cob(II)yrinic acid a,c diamide(4-) <=> cob(II)yrinate(6-) + 2 H2O + 2 ATP + 2 L-glutamine zwitterion in the intracellular. cobyrinate:L-glutamine amido-ligase (ADP-forming) (EC 6.3.5.11), encoded by Syncc9605_1920. KEGG R05815.
- cob(II)yrinate(6-) <=> cobalt-precorrin-8X in the intracellular. R05814 (EC 5.4.1.2), encoded by Syncc9605_0073. KEGG R05814.
- 2 H2O + 2 ATP + 2 L-glutamine zwitterion + hydrogenobyrinate <=> 2 H(+) + 2 ADP + 2 L-glutamate + 2 phosphate + hydrogenobyrinate a,c-diamide in the intracellular. R05224 (EC 6.3.5.9), encoded by Syncc9605_1920 or MetaCyc_GJ7R_1964_MONOMER. KEGG R05224.
- 4 H(+) + 4 ADP + adenosylcobyrate + 4 L-glutamate + 4 phosphate <=> adenosylcob(III)yrinate a,c-diamide + 4 H2O + 4 ATP + 4 L-glutamine zwitterion in the intracellular. R05225 (EC 6.3.5.10), encoded by Syncc9605_0766 or MetaCyc_GJ7R_794_MONOMER. KEGG R05225.
- H(+) + ATP + Cob(I)yrinate a,c diamide <=> adenosylcob(III)yrinate a,c-diamide + triphosphate(4-) in the intracellular. ATP:cob(I)yrinic acid-a,c-diamide Cobeta-adenosyltransferase (EC 2.5.1.17), encoded by Syncc9605_0271 or Syncc9605_0391 or Syncc9605_0713. KEGG R05220.
- H(+) + cob(I)inamide + ATP <=> triphosphate(4-) + adenosylcobinamide in the intracellular. ATP:cobinamide Cobeta-adenosyltransferase (EC 2.5.1.17), encoded by Syncc9605_0271 or Syncc9605_0391 or Syncc9605_0713 or MetaCyc_GJ7R_277_MONOMER or MetaCyc_GJ7R_403_MONOMER or MetaCyc_GJ7R_741_MONOMER. KEGG R07268.
- H(+) + ADP + adenosylcobinamide phosphate(1-) <=> ATP + adenosylcobinamide in the intracellular. R05221 (EC 2.7.1.156), encoded by Syncc9605_1328. KEGG R05221.
- H(+) + GTP + adenosylcobinamide <=> H(+) + GDP(2-) + adenosylcobinamide phosphate(1-) in the intracellular. R06558 (EC 2.7.1.156), encoded by Syncc9605_1328. KEGG R06558.
- H(+) + ADP + adenosylcobinamide phosphate(1-) + phosphate <=> (R)-1-ammoniopropan-2-yl phosphate(1-) + ATP + adenosylcobyrate in the intracellular. adenosylcobyric acid:(R)-1-aminopropan-2-yl phosphate ligase (EC 6.3.1.10), encoded by Syncc9605_0838 or MetaCyc_GJ7R_867_MONOMER. KEGG R06529.
- H(+) + adenosylcobinamide + ADP + phosphate <=> (2R)-2-hydroxypropylammonium + ATP + adenosylcobyrate in the intracellular. adenosylcobyric acid:(R)-1-aminopropan-2-ol ligase (ADP-forming) (EC 6.3.1.10), encoded by Syncc9605_0838. KEGG R07302.
- H2O + adenosylcobinamide <=> (2R)-2-hydroxypropylammonium + adenosylcobyrate in the intracellular. adenosylcobinamide amidohydrolase (EC 3.5.1.90), encoded by Syncc9605_0838. KEGG R05226.
- H(+) + O-phosphonato-L-threonine(2-) <=> CO(2) + (R)-1-ammoniopropan-2-yl phosphate(1-) in the intracellular. L-threonine-O-3-phosphate carboxy-lyase (EC 4.1.1.81), encoded by MetaCyc_GJ7R_2523_MONOMER. KEGG R06530.
- 2 H(+) + dioxygen + coproporphyrinogen III(4-) <=> 2 CO(2) + 2 H2O + protoporphyrinogen(2-) in the intracellular. Coproporphyrinogen:oxygen oxidoreductase(decarboxylating) (EC 1.3.3.3), encoded by Syncc9605_0403 or Syncc9605_0843 or MetaCyc_GJ7R_416_MONOMER. KEGG R03220.
- 4 H(+) + uroporphyrinogen III(8-) <=> 4 CO(2) + coproporphyrinogen III(4-) in the intracellular. Uroporphyrinogen-III carboxy-lyase (EC 4.1.1.37), encoded by Syncc9605_1017 or MetaCyc_GJ7R_1052_MONOMER. KEGG R03197.
- 4 H(+) + uroporphyrinogen I <=> 4 CO(2) + coproporphyrinogen I in the intracellular. Uroporphyrinogen I carboxy-lyase (EC 4.1.1.37), encoded by Syncc9605_1017 or MetaCyc_GJ7R_1052_MONOMER. KEGG R04972.
- 3 hydrogen peroxide + Protoporphyrin <=> protoporphyrinogen(2-) + 3 dioxygen in the intracellular. protoporphyrinogen-IX:oxygen oxidoreductase (EC 1.3.3.4), encoded by MetaCyc_GJ7R_1399_MONOMER. KEGG R03222.
- Fe(3+) + 3 H2O + carbon monoxide(1+) + biliverdin(2-) + FAD + globin <=> FADH2 + 3 dioxygen + hemoglobin in the intracellular. Hemoglobin:oxygen oxidoreductase (alpha-methylene-oxydizing, hydroxylating) (EC 1.14.99.3), encoded by Syncc9605_0166. KEGG R03683.
- H(+) + ATP + cob(I)alamin <=> triphosphate(4-) + adenosylcobalamin in the intracellular. ATP:cob(I)alamin Co-beta-adenosyltransferase (EC 2.5.1.17), encoded by MetaCyc_GJ7R_277_MONOMER or MetaCyc_GJ7R_403_MONOMER or MetaCyc_GJ7R_741_MONOMER. KEGG R01492.
- H2O + uroporphyrinogen III(8-) <=> preuroporphyrinogen(8-) in the intracellular. Hydroxymethylbilane hydro-lyase(cyclizing) (EC 4.2.1.75), encoded by Syncc9605_2353. KEGG R03165.
- H2O + 4 porphobilinogen(1-) <=> 4 NH4(+) + preuroporphyrinogen(8-) in the intracellular. porphobilinogen:(4-[2-carboxyethyl]-3-[carboxymethyl]pyrrol-2-yl)methyltransferase (hydrolysing) (EC 2.5.1.61, 4.2.1.24, 4.3.1.8), encoded by Syncc9605_0679. KEGG R00084.
- H2O + ATP + Mg(2+) + Protoporphyrin <=> 3 H(+) + ADP + phosphate + Mg-protoporphyrin in the intracellular. Magnesium-protoporphyrin IX chelatase (EC 6.6.1.1), encoded by Syncc9605_0209 or Syncc9605_1828 or Syncc9605_1952 or MetaCyc_GJ7R_213_MONOMER or MetaCyc_GJ7R_1997_MONOMER. KEGG R03877.
- H2O + an oxidized electron acceptor + magnesium-protoporphyrin IX 13-monomethyl ester <=> AH2 + 131-hydroxy-magnesium-protoporphyrin IX 13-monomethyl ester in the intracellular. R06268, encoded by Syncc9605_1310. KEGG R06268.
- AH2 + 131-oxo-magnesium-protoporphyrin IX 13-monomethyl ester <=> an oxidized electron acceptor + 131-hydroxy-magnesium-protoporphyrin IX 13-monomethyl ester in the intracellular. R06269, encoded by Syncc9605_1310. KEGG R06269.
- AH2 + divinyl protochlorophyllide a <=> an oxidized electron acceptor + 131-oxo-magnesium-protoporphyrin IX 13-monomethyl ester in the intracellular. R06270, encoded by Syncc9605_1310. KEGG R06270.
- 2 H(+) + heme b <=> Fe(2+) + Protoporphyrin in the intracellular. protoheme ferro-lyase (protoporphyrin-forming) (EC 4.99.1.1), encoded by Syncc9605_0716 or MetaCyc_GJ7R_744_MONOMER. KEGG R00310.
- H(+) + 2 H2O + porphobilinogen(1-) <=> 2 5-aminolevulinate in the intracellular. 5-aminolevulinate hydro-lyase (adding 5-aminolevulinate and cyclizing; porphobilinogen-forming) (EC 4.2.1.24), encoded by Syncc9605_0507 or MetaCyc_GJ7R_531_MONOMER. KEGG R00036.
- H(+) + precorrin-8X(7-) <=> hydrogenobyrinate in the intracellular. Precorrin 8X 11,12-methylmutase (EC 5.4.1.2), encoded by Syncc9605_0073 or MetaCyc_GJ7R_74_MONOMER. KEGG R05177.